One subsystem of PlantCoreMetabolism v1.3.0 (NAMlab/PlantEd), a genome-scale metabolic model of an organism or community that the file does not name: 9 reactions.

- H2O + ALLYSINE + NAD → 2 H+ + NADH + CPD-468 in the cytoplasm. ALLYSINE-DEHYDROG-RXN:NIL (EC 1.2.1.31), no gene assigned.
- 2-KETOGLUTARATE + CPD-468 → GLT + 2K-ADIPATE in the cytoplasm. 2-AMINOADIPATE-AMINOTRANSFERASE-RXN:2-aminoadipate aminotransferase (EC 2.6.1.39), no gene assigned.
- CO-A + 2K-ADIPATE + NAD → CARBON-DIOXIDE + GLUTARYL-COA + NADH in the mitochondrion. 2-KETO-ADIPATE-DEHYDROG-RXN:NIL, no gene assigned.
- ALLYSINE + H2O + NAD → CPD-468 + 2 H+ + NADH in the cytoplasm. ALLYSINE-DEHYDROG-RXN:NIL (EC 1.2.1.31), no gene assigned.
- 2-KETOGLUTARATE + CPD-468 → GLT + 2K-ADIPATE in the cytoplasm. 2-AMINOADIPATE-AMINOTRANSFERASE-RXN:2-aminoadipate aminotransferase (EC 2.6.1.39), no gene assigned.
- CO-A + 2K-ADIPATE + NAD → GLUTARYL-COA + CARBON-DIOXIDE + NADH in the mitochondrion. 2-KETO-ADIPATE-DEHYDROG-RXN:NIL, no gene assigned.
- ALLYSINE + H2O + NAD → CPD-468 + 2 H+ + NADH in the cytoplasm. ALLYSINE-DEHYDROG-RXN:NIL (EC 1.2.1.31), no gene assigned.
- 2-KETOGLUTARATE + CPD-468 → GLT + 2K-ADIPATE in the cytoplasm. 2-AMINOADIPATE-AMINOTRANSFERASE-RXN:2-aminoadipate aminotransferase (EC 2.6.1.39), no gene assigned.
- CO-A + 2K-ADIPATE + NAD → GLUTARYL-COA + CARBON-DIOXIDE + NADH in the mitochondrion. 2-KETO-ADIPATE-DEHYDROG-RXN:NIL, no gene assigned.

Subsystem: lysinedegradationII